# Nucleotide metabolism - Cupriavidus cauae
KEGG pathway ccax01232
Organism: Cupriavidus cauae (Prokaryotes > Bacteria > Betaproteobacteria > Cupriavidus)
Derived from the reference map by orthology, which does not show that the pathway is active here.
Class: Pathway map

[Deoxyribonucleotide biosynthesis, ADP/GDP/CDP/UDP => dATP/dGTP/dCTP/dUTP (module M00053, complete in this genome)]
(1) ADP => dADP. dADP + Thioredoxin disulfide + H2O <=> Thioredoxin + ADP (R02017, EC 1.17.4.1). Catalysed by ribonucleoside-diphosphate reductase alpha chain: KZ686_01185, KZ686_13295; ribonucleoside-diphosphate reductase beta chain: KZ686_01180.
(2) dADP <=> dATP. ATP + dADP <=> ADP + dATP (R01137, EC 2.7.4.6). Catalysed by nucleoside-diphosphate kinase: ndk (KZ686_13195).
(3) New starting compound: GDP => dGDP. dGDP + Thioredoxin disulfide + H2O <=> GDP + Thioredoxin (R02019, EC 1.17.4.1). Catalysed by ribonucleoside-diphosphate reductase alpha chain: KZ686_01185, KZ686_13295; ribonucleoside-diphosphate reductase beta chain: KZ686_01180.
(4) dGDP <=> dGTP. ATP + dGDP <=> ADP + dGTP (R01857, EC 2.7.4.6). Catalysed by nucleoside-diphosphate kinase: ndk.
(5) New starting compound: CDP => dCDP. dCDP + Thioredoxin disulfide + H2O <=> Thioredoxin + CDP (R02024, EC 1.17.4.1). Catalysed by ribonucleoside-diphosphate reductase alpha chain: KZ686_01185, KZ686_13295; ribonucleoside-diphosphate reductase beta chain: KZ686_01180.
(6) dCDP <=> dCTP. ATP + dCDP <=> ADP + dCTP (R02326, EC 2.7.4.6). Catalysed by nucleoside-diphosphate kinase: ndk.
(7) New starting compound: UDP <=> dUDP. dUDP + Thioredoxin disulfide + H2O <=> Thioredoxin + UDP (R02018, EC 1.17.4.1). Catalysed by ribonucleoside-diphosphate reductase alpha chain: KZ686_01185, KZ686_13295; ribonucleoside-diphosphate reductase beta chain: KZ686_01180.
(8) dUDP <=> dUTP. ATP + dUDP <=> ADP + dUTP (R02331, EC 2.7.4.6). Catalysed by nucleoside-diphosphate kinase: ndk.

[Pyrimidine deoxyribonucleotide biosynthesis, UDP => dTTP (module M00938, complete in this genome)]
(1) UDP <=> dUDP. Reaction R02018 (KZ686_01185, KZ686_13295, KZ686_01180), as in step 7 of module M00053.
(2) dUDP <=> dUTP. Reaction R02331 (ndk), as in step 8 of module M00053.
(3) dUTP => dUMP. dUTP + H2O <=> dUMP + Diphosphate (R02100, EC 3.6.1.23). Catalysed by dUTP diphosphatase: dut (KZ686_00500).
(4) dUMP => dTMP. dUMP + 5,10-Methylenetetrahydrofolate <=> Dihydrofolate + dTMP (R02101, EC 2.1.1.45). Catalysed by thymidylate synthase: KZ686_14410.
(5) dTMP => dTDP. ATP + dTMP <=> ADP + dTDP (R02094, EC 2.7.4.9). Catalysed by dTMP kinase: tmk (KZ686_11045).
(6) dTDP <=> dTTP. ATP + dTDP <=> ADP + dTTP (R02093, EC 2.7.4.6). Catalysed by nucleoside-diphosphate kinase: ndk.

[Guanine ribonucleotide biosynthesis, IMP => GDP,GTP (module M00050, complete in this genome)]
(1) IMP => Xanthosine 5'-phosphate. IMP + NAD+ + H2O <=> Xanthosine 5'-phosphate + NADH + H+ (R01130, EC 1.1.1.205). Catalysed by IMP dehydrogenase: guaB (KZ686_12220).
(2) Xanthosine 5'-phosphate => GMP. ATP + Xanthosine 5'-phosphate + Ammonia <=> AMP + Diphosphate + GMP (R01230, EC 6.3.5.2). Catalysed by GMP synthase (glutamine-hydrolysing): guaA (KZ686_12210). Alternatively: ATP + Xanthosine 5'-phosphate + L-Glutamine + H2O <=> AMP + Diphosphate + GMP + L-Glutamate (R01231, EC 6.3.5.2). Catalysed by GMP synthase (glutamine-hydrolysing): guaA.
(3) GMP <=> GDP. ATP + GMP <=> ADP + GDP (R00332, EC 2.7.4.8). Catalysed by guanylate kinase: gmk (KZ686_08210).
(4) GDP <=> GTP. ATP + GDP <=> ADP + GTP (R00330, EC 2.7.4.6). Catalysed by nucleoside-diphosphate kinase: ndk.

[Pyrimidine ribonucleotide biosynthesis, UMP => UDP/UTP,CDP/CTP (module M00052, complete in this genome)]
(1) UMP <=> UDP. ATP + UMP <=> ADP + UDP (R00158, EC 2.7.4.22). Catalysed by uridylate kinase: pyrH (KZ686_12330).
(2) UDP <=> UTP. ATP + UDP <=> ADP + UTP (R00156, EC 2.7.4.6). Catalysed by nucleoside-diphosphate kinase: ndk.
(3) UTP => CTP. ATP + UTP + Ammonia <=> ADP + Orthophosphate + CTP (R00571, EC 6.3.4.2). Catalysed by CTP synthase: KZ686_09195. Alternatively: ATP + UTP + L-Glutamine + H2O <=> ADP + Orthophosphate + CTP + L-Glutamate (R00573, EC 6.3.4.2). Catalysed by CTP synthase: KZ686_09195.
(4) CTP <=> CDP. ATP + CDP <=> ADP + CTP (R00570, EC 2.7.4.6). Catalysed by nucleoside-diphosphate kinase: ndk.

[Adenine ribonucleotide degradation, AMP => Urate (module M00958, complete in this genome)]
(1) AMP => IMP. Reaction R00181. No gene is listed for this step.
(2) IMP => Inosine. IMP + H2O <=> Inosine + Orthophosphate (R01126, EC 3.1.3.5). Catalysed by 5'/3'-nucleotidase: surE (KZ686_13235).
(3) From the substrate of step 1: AMP => Adenosine. AMP + H2O <=> Adenosine + Orthophosphate (R00183, EC 3.1.3.5). Catalysed by 5'/3'-nucleotidase: surE.
(4) Adenosine => Inosine. Adenosine + H2O <=> Inosine + Ammonia (R01560, EC 3.5.4.4). Catalysed by purine-nucleoside/S-methyl-5'-thioadenosine phosphorylase / adenosine deaminase: pgeF (KZ686_10365).
(5) Inosine <=> Hypoxanthine. Inosine + Orthophosphate <=> Hypoxanthine + alpha-D-Ribose 1-phosphate (R01863, EC 2.4.2.1). Catalysed by purine-nucleoside/S-methyl-5'-thioadenosine phosphorylase / adenosine deaminase: pgeF; purine/pyrimidine-nucleoside phosphorylase: KZ686_00560.
(6) Hypoxanthine => Xanthine. Hypoxanthine + NAD+ + H2O <=> Xanthine + NADH + H+ (R01768, EC 1.17.1.4). Catalysed by xanthine dehydrogenase YagR molybdenum-binding subunit: KZ686_21700, KZ686_25280; xanthine dehydrogenase YagS FAD-binding subunit: KZ686_21705, KZ686_25275; xanthine dehydrogenase small subunit: xdhA (KZ686_08435); xanthine dehydrogenase large subunit: xdhB (KZ686_08430); xanthine dehydrogenase YagT iron-sulfur-binding subunit: KZ686_21710, KZ686_25270.
(7) Xanthine => Urate. Xanthine + NAD+ + H2O <=> Urate + NADH + H+ (R02103, EC 1.17.1.4). Catalysed by xanthine dehydrogenase YagR molybdenum-binding subunit: KZ686_21700, KZ686_25280; xanthine dehydrogenase YagS FAD-binding subunit: KZ686_21705, KZ686_25275; xanthine dehydrogenase small subunit: xdhA; xanthine dehydrogenase large subunit: xdhB; xanthine dehydrogenase YagT iron-sulfur-binding subunit: KZ686_21710, KZ686_25270.

[Adenine ribonucleotide biosynthesis, IMP => ADP,ATP (module M00049, complete in this genome)]
(1) IMP => N6-(1,2-Dicarboxyethyl)-AMP. GTP + IMP + L-Aspartate <=> GDP + Orthophosphate + N6-(1,2-Dicarboxyethyl)-AMP (R01135, EC 6.3.4.4). Catalysed by adenylosuccinate synthase: KZ686_13125.
(2) N6-(1,2-Dicarboxyethyl)-AMP => AMP. N6-(1,2-Dicarboxyethyl)-AMP <=> Fumarate + AMP (R01083, EC 4.3.2.2). Catalysed by adenylosuccinate lyase: purB (KZ686_00840).
(3) AMP <=> ADP. ATP + AMP <=> 2 ADP (R00127, EC 2.7.4.3). Catalysed by adenylate kinase: adk (KZ686_15125).
(4) ADP <=> ATP. ATP + NDP <=> ADP + Nucleoside triphosphate (R00331, EC 2.7.4.6). Catalysed by nucleoside-diphosphate kinase: ndk.

[Guanine ribonucleotide degradation, GMP => Urate (module M00959, complete in this genome)]
(1) GMP => Guanosine. GMP + H2O <=> Guanosine + Orthophosphate (R01227, EC 3.1.3.5). Catalysed by 5'/3'-nucleotidase: surE.
(2) Guanosine <=> Guanine. Guanosine + Orthophosphate <=> Guanine + alpha-D-Ribose 1-phosphate (R02147, EC 2.4.2.1). Catalysed by purine-nucleoside/S-methyl-5'-thioadenosine phosphorylase / adenosine deaminase: pgeF; purine/pyrimidine-nucleoside phosphorylase: KZ686_00560.
(3) Guanine => Xanthine. Guanine + H2O <=> Xanthine + Ammonia (R01676, EC 3.5.4.3). Catalysed by guanine deaminase: guaD (KZ686_08415).
(4) Xanthine => Urate. Reaction R02103 (KZ686_21700, KZ686_25280, KZ686_21705, KZ686_25275, xdhA, xdhB, KZ686_21710, KZ686_25270), as in step 7 of module M00958.

[Further reactions]
AMP => Adenine. AMP + H2O <=> Adenine + D-Ribose 5-phosphate (R00182, EC 3.2.2.4). Catalysed by AMP nucleosidase: KZ686_20375.
Adenine <=> AMP. AMP + Diphosphate <=> Adenine + 5-Phospho-alpha-D-ribose 1-diphosphate (R00190, EC 2.4.2.7). Catalysed by adenine phosphoribosyltransferase: KZ686_05780.
Adenine => Hypoxanthine. Adenine + H2O <=> Hypoxanthine + Ammonia (R01244, EC 3.5.4.2). Catalysed by adenine deaminase: KZ686_08420.
Hypoxanthine => IMP. IMP + Diphosphate <=> Hypoxanthine + 5-Phospho-alpha-D-ribose 1-diphosphate (R01132, EC 2.4.2.8). Catalysed by hypoxanthine phosphoribosyltransferase: KZ686_01210.
dGTP => Deoxyguanosine. dGTP + H2O <=> Deoxyguanosine + Triphosphate (R01856, EC 3.1.5.1). Catalysed by dGTPase: KZ686_02160.
dGMP => Deoxyguanosine. dGMP + H2O <=> Deoxyguanosine + Orthophosphate (R01968, EC 3.1.3.5). Catalysed by 5'/3'-nucleotidase: surE.
Guanine => GMP. GMP + Diphosphate <=> Guanine + 5-Phospho-alpha-D-ribose 1-diphosphate (R01229, EC 2.4.2.8). Catalysed by hypoxanthine phosphoribosyltransferase: KZ686_01210.
dGMP <=> dGDP. ATP + dGMP <=> ADP + dGDP (R02090, EC 2.7.4.8). Catalysed by guanylate kinase: gmk.
Cytosine => Uracil. Cytosine + H2O <=> Uracil + Ammonia (R00974, EC 3.5.4.1). Catalysed by cytosine/creatinine deaminase: KZ686_22535.
Uracil => UMP. UMP + Diphosphate <=> Uracil + 5-Phospho-alpha-D-ribose 1-diphosphate (R00966, EC 2.4.2.9). Catalysed by uracil phosphoribosyltransferase: upp (KZ686_08045), upp (KZ686_22525); pyrimidine operon attenuation protein / uracil phosphoribosyltransferase: pyrR (KZ686_06670).
UMP => Uridine. UMP + H2O <=> Uridine + Orthophosphate (R00963, EC 3.1.3.5). Catalysed by 5'/3'-nucleotidase: surE.
Uridine <=> Uracil. Uridine + Orthophosphate <=> Uracil + alpha-D-Ribose 1-phosphate (R01876, EC 2.4.2.2). Catalysed by purine/pyrimidine-nucleoside phosphorylase: KZ686_00560.
CMP => Cytidine. CMP + H2O <=> Cytidine + Orthophosphate (R00511, EC 3.1.3.5). Catalysed by 5'/3'-nucleotidase: surE.
CMP <=> CDP. ATP + CMP <=> ADP + CDP (R00512, EC 2.7.4.25). Catalysed by CMP/dCMP kinase: cmk (KZ686_07775).
Cytidine <=> Cytosine. Cytidine + Orthophosphate <=> Cytosine + alpha-D-Ribose 1-phosphate (R02296, EC 2.4.2.2). Catalysed by purine/pyrimidine-nucleoside phosphorylase: KZ686_00560.
dUMP => dUDP. ATP + dUMP <=> ADP + dUDP (R02098, EC 2.7.4.9). Catalysed by dTMP kinase: tmk.
dUMP => Deoxyuridine. dUMP + H2O <=> Deoxyuridine + Orthophosphate (R02102, EC 3.1.3.5). Catalysed by 5'/3'-nucleotidase: surE.
dCMP => Deoxycytidine. dCMP + H2O <=> Deoxycytidine + Orthophosphate (R01664, EC 3.1.3.5). Catalysed by 5'/3'-nucleotidase: surE.
dCMP <=> dCDP. ATP + dCMP <=> ADP + dCDP (R01665, EC 2.7.4.25). Catalysed by CMP/dCMP kinase: cmk.
dCTP => dUTP. dCTP + H2O <=> dUTP + Ammonia (R02325, EC 3.5.4.13). Catalysed by dCTP deaminase: dcd (KZ686_06595).
dTMP => Thymidine. dTMP + H2O <=> Thymidine + Orthophosphate (R01569, EC 3.1.3.5). Catalysed by 5'/3'-nucleotidase: surE.
Thymidine <=> Thymine. Thymidine + Orthophosphate <=> Thymine + 2-Deoxy-D-ribose 1-phosphate (R01570, EC 2.4.2.2). Catalysed by purine/pyrimidine-nucleoside phosphorylase: KZ686_00560.
dTTP => dTMP. dTTP + H2O <=> dTMP + Diphosphate (R11323, EC 3.6.1.-). Catalysed by nucleoside triphosphate pyrophosphatase: KZ686_08005.
Adenosine <=> AMP. ATP + Adenosine <=> ADP + AMP (R00185, EC 2.7.1.20). Catalysed by adenosine kinase: KZ686_01105.
Adenosine <=> Adenine. Adenosine + Orthophosphate <=> Adenine + alpha-D-Ribose 1-phosphate (R01561, EC 2.4.2.1). Catalysed by purine-nucleoside/S-methyl-5'-thioadenosine phosphorylase / adenosine deaminase: pgeF; purine/pyrimidine-nucleoside phosphorylase: KZ686_00560.
Xanthine => Xanthosine 5'-phosphate. Xanthosine 5'-phosphate + Diphosphate <=> Xanthine + 5-Phospho-alpha-D-ribose 1-diphosphate (R02142, EC 2.4.2.8). Catalysed by hypoxanthine phosphoribosyltransferase: KZ686_01210.
Xanthosine 5'-phosphate => Xanthosine. Xanthosine 5'-phosphate + H2O <=> Xanthosine + Orthophosphate (R02719, EC 3.1.3.5). Catalysed by 5'/3'-nucleotidase: surE.
Xanthosine <=> Xanthine. Xanthosine + Orthophosphate <=> Xanthine + alpha-D-Ribose 1-phosphate (R02297, EC 2.4.2.1). Catalysed by purine/pyrimidine-nucleoside phosphorylase: KZ686_00560.
UTP => UMP. UTP + H2O <=> UMP + Diphosphate (R00662, EC 3.6.1.-). Catalysed by nucleoside triphosphate pyrophosphatase: KZ686_08005.
CTP => CMP. CTP + H2O <=> CMP + Diphosphate (R00515, EC 3.6.1.-). Catalysed by nucleoside triphosphate pyrophosphatase: KZ686_08005.
XTP => Xanthosine 5'-phosphate. XTP + H2O <=> Xanthosine 5'-phosphate + Diphosphate (R02720, EC 3.6.1.66). Catalysed by XTP/dITP diphosphohydrolase: rdgB (KZ686_08195).
dIDP <=> dITP. ATP + dIDP <=> ADP + dITP (R03530, EC 2.7.4.6). Catalysed by nucleoside-diphosphate kinase: ndk.
dITP => 2'-Deoxyinosine 5'-phosphate. dITP + H2O <=> 2'-Deoxyinosine 5'-phosphate + Diphosphate (R03531, EC 3.6.1.66). Catalysed by XTP/dITP diphosphohydrolase: rdgB.
2'-Deoxyinosine 5'-phosphate => Deoxyinosine. 2'-Deoxyinosine 5'-phosphate + H2O <=> Deoxyinosine + Orthophosphate (R12958, EC 3.1.3.5). Catalysed by 5'/3'-nucleotidase: surE.
IDP <=> ITP. ATP + IDP <=> ADP + ITP (R00722, EC 2.7.4.6). Catalysed by nucleoside-diphosphate kinase: ndk.
dAMP <=> dADP. ATP + dAMP <=> ADP + dADP (R01547, EC 2.7.4.3). Catalysed by adenylate kinase: adk.
dAMP => Deoxyadenosine. dAMP + H2O <=> Deoxyadenosine + Orthophosphate (R02088, EC 3.1.3.5). Catalysed by 5'/3'-nucleotidase: surE.

[Modules complete in this genome]
Adenine ribonucleotide biosynthesis, IMP => ADP,ATP (M00049)
Guanine ribonucleotide biosynthesis, IMP => GDP,GTP (M00050)
Pyrimidine ribonucleotide biosynthesis, UMP => UDP/UTP,CDP/CTP (M00052)
Deoxyribonucleotide biosynthesis, ADP/GDP/CDP/UDP => dATP/dGTP/dCTP/dUTP (M00053)
Pyrimidine deoxyribonucleotide biosynthesis, UDP => dTTP (M00938)
Guanine ribonucleotide degradation, GMP => Urate (M00959)
Adenine ribonucleotide degradation, AMP => Urate (M00958)
